Inorganic polyphosphates metabolism in Pseudomonas putida KT2440
Subsystem of m9-EX_glc_e:7.44-controlContext_Model (extrevaro/e-merlin), a genome-scale metabolic model of Pseudomonas putida KT2440. It holds 3 reactions and 2 genes.
The model file names no subsystems; reactions are grouped by the subsystem or pathway that their identifiers have in BiGG, VMH, KEGG or MetaCyc, so a group may be only a fragment of its pathway.

1. Inorganic diphosphatase (IDPh_1)
   H2O + Diphosphate -> 2 Phosphate  (cytosol)
   Genes: PP_0538

2. Polyphosphate utilization  GDP dependent (PPK50_B)
   47 GDP C10H12N5O11P2 + Polyphosphate 50 -> 47 GTP C10H12N5O14P3 + Inorganic triphosphate  (cytosol)
   Genes: PP_5217

3. Polyphosphate kinase  PolyP synthesis (PPK50r)
   47 ATP C10H12N5O13P3 + Inorganic triphosphate <-> 47 ADP C10H12N5O10P2 + Polyphosphate 50  (cytosol)
   Genes: PP_5217

Genes: PP_5217, PP_0538